Degradation of aromatic compounds - Equus caballus (horse)
KEGG pathway ecb01220
Organism: Equus caballus (horse) (Eukaryotes > Animals > Mammals > Perissodactyla)
Genes are placed on KEGG's reference pathway by orthology. The organism may not use every step.
Class: Pathway map

Microorganisms are known to be capable of degrading diverse chemical substances including man-made chemicals in the environment that are mostly aromatic compounds. This diagram illustrates combination patterns of reaction modules for biodegradation of aromatic compounds, consisting of three main types of ring dihydroxylation modules, followed by meta- or ortho-cleavage modules, together with an optional preprocessing module for converting methyl group to carboxyl group on the aromatic ring.

Reactions:
  epsilon-Caprolactone => 6-Hydroxyhexanoic acid. epsilon-Caprolactone + H2O <=> 6-Hydroxyhexanoic acid (R03751, EC 3.1.1.17). Catalysed by gluconolactonase: RGN (100060684).
  6-Hydroxyhexanoic acid => Adipate semialdehyde. 6-Hydroxyhexanoic acid + NADP+ <=> Adipate semialdehyde + NADPH + H+ (R05231, EC 1.1.1.2). Catalysed by alcohol dehydrogenase (NADP+): AKR1A1 (100052360).
  1-Hydroxymethylnaphthalene => 1-Naphthaldehyde. 1-Hydroxymethylnaphthalene + NAD+ <=> 1-Naphthaldehyde + NADH + H+ (R06917, EC 1.1.1.1). Catalysed by S-(hydroxymethyl)glutathione dehydrogenase / alcohol dehydrogenase: ADH5 (111772846).
  (2-Naphthyl)methanol => 2-Naphthaldehyde. (2-Naphthyl)methanol + NAD+ <=> 2-Naphthaldehyde + NADH + H+ (R06927, EC 1.1.1.1). Catalysed by S-(hydroxymethyl)glutathione dehydrogenase / alcohol dehydrogenase: ADH5.
